# Cardiolipin Biosynthesis CL(i-15:0/i-15:0/i-19:0/i-21:0) (PW539853)

Organism: Mus musculus
Category: Metabolic
Propagated by homology from PW452179

## Summary
Cardiolipin (CL) is an important component of the inner mitochondrial membrane where it constitutes about 20% of the total lipid composition. It is essential for the optimal function of numerous enzymes that are involved in mitochondrial energy metabolism (Wikipedia). Cardiolipin biosynthesis occurs mainly in the mitochondria, but there also exists an alternative synthesis route for CDP-diacylglycerol that takes place in the endoplasmic reticulum. This second route may supplement this pathway. All membrane-localized enzymes are coloured dark green in the image. First, dihydroxyacetone phosphate (or glycerone phosphate) from glycolysis is used by the cytosolic enzyme glycerol-3-phosphate dehydrogenase [NAD(+)] to synthesize sn-glycerol 3-phosphate. Second, the mitochondrial outer membrane enzyme glycerol-3-phosphate acyltransferase esterifies an acyl-group to the sn-1 position of sn-glycerol 3-phosphate to form 1-acyl-sn-glycerol 3-phosphate (lysophosphatidic acid or LPA). Third, the enzyme 1-acyl-sn-glycerol-3-phosphate acyltransferase converts LPA into phosphatidic acid (PA or 1,2-diacyl-sn-glycerol 3-phosphate) by esterifying an acyl-group to the sn-2 position of the glycerol backbone. PA is then transferred to the inner mitochondrial membrane to continue cardiolipin synthesis. Fourth, magnesium-dependent phosphatidate cytidylyltransferase catalyzes the conversion of PA into CDP-diacylglycerol. Fifth, CDP-diacylglycerol--glycerol-3-phosphate 3-phosphatidyltransferase synthesizes phosphatidylglycerophosphate (PGP). Sixth, phosphatidylglycerophosphatase and protein-tyrosine phosphatase dephosphorylates PGP to form phosphatidylglycerol (PG). Last, cardiolipin synthase catalyzes the synthesis of cardiolipin by transferring a phosphatidyl group from a second CDP-diacylglycerol to PG. It requires a divalent metal cation cofactor.

## Proteins
Glycerol-3-phosphate dehydrogenase [NAD(+)], cytoplasmic (Gpd1, P13707); Glycerol-3-phosphate dehydrogenase [NAD(+)], cytoplasmic (Gpd1, Q5DTS5); 1-Acyl-sn-glycerol-3-phosphate acyltransferase epsilon (Agpat5, Q9D1E8); 1-acyl-sn-glycerol-3-phosphate acyltransferase epsilon (Agpat5, Q8CGN6); Phosphatidate cytidylyltransferase 2 (Cds2, Q99L43); Phosphatidate cytidylyltransferase 2 (Cds2, Q6NSU1); CDP-diacylglycerol--glycerol-3-phosphate 3-phosphatidyltransferase, mitochondrial (Pgs1, Q8BHF7); CDP-diacylglycerol--glycerol-3-phosphate 3-phosphatidyltransferase, mitochondrial (Pgs1, Q8R4R7); Phosphatidylglycerophosphatase and protein-tyrosine phosphatase 1 (Ptpmt1, Q66GT5); Phosphatidylglycerophosphatase and protein-tyrosine phosphatase 1 (Ptpmt1, Q9D622); Glycerol-3-phosphate acyltransferase; Cardiolipin synthase

## Genes in the diagram
Gpam, Crls1

## Metabolites
CDP-DG(i-15:0/i-15:0); CDP-DG(i-19:0/i-21:0); Coenzyme A; Cytidine monophosphate; Cytidine triphosphate; Dihydroxyacetone phosphate; Glycerol 3-phosphate; Hydrogen Ion; Isopentadecanoyl-CoA; LysoPA(i-15:0/0:0); NAD; NADH; PA(i-15:0/i-15:0); PG(16:0/16:0); Phosphate; Pyrophosphate; Water

## Reactions among these elements
1. Dihydroxyacetone phosphate + NADH => Glycerol 3-phosphate + NAD; enzyme: Glycerol-3-phosphate dehydrogenase [NAD(+)], cytoplasmic (Gpd1)
2. Isopentadecanoyl-CoA + Glycerol 3-phosphate => Coenzyme A + LysoPA(i-15:0/0:0); enzyme: Glycerol-3-phosphate acyltransferase